phaeogem Ectocarpus sp2 MALE: pentachlorophenol degradation
Organism: Ectocarpus
4 reactions and 24 genes.

1. RXN-18405
   H+ + 2,3,5,6-tetrachlorohydroquinone + glutathione → 2,3,5-trichloro-6-(glutathion-S-yl)-hydroquinone + chloride  (cytosol)
   Genes: (Ecto_sp2_M_contig7886_14885_1) or (Ecto_sp2_M_contig870_15687_1) or (Ecto_sp2_M_contig1016_141_1) or (Ecto_sp2_M_contig8839_15826_1) or (Ecto_sp2_M_contig242_6736_1) or (Ecto_sp2_M_contig4073_10045_1) or (Ecto_sp2_M_contig2234_6257_1) or (Ecto_sp2_M_contig74_14400_1) or (Ecto_sp2_M_contig2092_5780_1 and Ecto_sp2_M_contig16681_4168_1 and Ecto_sp2_M_contig12436_1790_1 and Ecto_sp2_M_contig7886_14885_1) or (Ecto_sp2_M_contig1818_4823_1) or (Ecto_sp2_M_contig863_15624_1 and Ecto_sp2_M_contig4685_10922_1) or (Ecto_sp2_M_contig60_12786_1) or (Ecto_sp2_M_contig16812_4231_1) or (Ecto_sp2_M_contig4935_11295_1) or (Ecto_sp2_M_contig8672_15658_1) or (Ecto_sp2_M_contig343_8928_1) or (Ecto_sp2_M_contig677_13738_1) or (Ecto_sp2_M_contig4538_10712_1) or (Ecto_sp2_M_contig15136_3430_1) or (Ecto_sp2_M_contig7127_14138_1)

2. RXN-18406
   glutathione + 2,3,5-trichloro-6-(glutathion-S-yl)-hydroquinone → 2,3,6-trichlorohydroquinone + glutathione disulfide + H+  (cytosol)
   Genes: Ecto_sp2_M_contig1971_5372_1

3. RXN-18407
   2,3,6-trichlorohydroquinone + glutathione → 2,6-dichloro-3-(glutathion-S-yl)-hydroquinone + chloride  (cytosol)
   Genes: (Ecto_sp2_M_contig4073_10045_1) or (Ecto_sp2_M_contig677_13738_1) or (Ecto_sp2_M_contig4538_10712_1) or (Ecto_sp2_M_contig2234_6257_1) or (Ecto_sp2_M_contig15136_3430_1) or (Ecto_sp2_M_contig242_6736_1) or (Ecto_sp2_M_contig8839_15826_1) or (Ecto_sp2_M_contig60_12786_1) or (Ecto_sp2_M_contig1016_141_1) or (Ecto_sp2_M_contig74_14400_1) or (Ecto_sp2_M_contig7127_14138_1) or (Ecto_sp2_M_contig8672_15658_1) or (Ecto_sp2_M_contig7886_14885_1) or (Ecto_sp2_M_contig870_15687_1) or (Ecto_sp2_M_contig2092_5780_1 and Ecto_sp2_M_contig16681_4168_1 and Ecto_sp2_M_contig12436_1790_1 and Ecto_sp2_M_contig7886_14885_1) or (Ecto_sp2_M_contig1818_4823_1) or (Ecto_sp2_M_contig863_15624_1 and Ecto_sp2_M_contig4685_10922_1) or (Ecto_sp2_M_contig16812_4231_1) or (Ecto_sp2_M_contig4935_11295_1) or (Ecto_sp2_M_contig343_8928_1)

4. RXN-18403
   2,6-dichloro-3-(glutathion-S-yl)-hydroquinone + glutathione → H+ + 2,6-dichlorohydroquinone + glutathione disulfide  (cytosol)
   Genes: Ecto_sp2_M_contig1971_5372_1

Genes: Ecto_sp2_M_contig1971_5372_1, Ecto_sp2_M_contig7886_14885_1, Ecto_sp2_M_contig870_15687_1, Ecto_sp2_M_contig1016_141_1, Ecto_sp2_M_contig8839_15826_1, Ecto_sp2_M_contig242_6736_1, Ecto_sp2_M_contig4073_10045_1, Ecto_sp2_M_contig2234_6257_1, Ecto_sp2_M_contig74_14400_1, Ecto_sp2_M_contig2092_5780_1, Ecto_sp2_M_contig16681_4168_1, Ecto_sp2_M_contig12436_1790_1, Ecto_sp2_M_contig1818_4823_1, Ecto_sp2_M_contig863_15624_1, Ecto_sp2_M_contig4685_10922_1, Ecto_sp2_M_contig60_12786_1, Ecto_sp2_M_contig16812_4231_1, Ecto_sp2_M_contig4935_11295_1, Ecto_sp2_M_contig8672_15658_1, Ecto_sp2_M_contig343_8928_1, Ecto_sp2_M_contig677_13738_1, Ecto_sp2_M_contig4538_10712_1, Ecto_sp2_M_contig15136_3430_1, Ecto_sp2_M_contig7127_14138_1